Lysine degradation in Dickeya dadantii (strain 3937)
Subsystem of Path2Models BMID000000141908, a genome-scale metabolic model of Dickeya dadantii (strain 3937). It holds 10 reactions and 10 genes.
The model assigns no subsystems; reactions are grouped by the KEGG pathway of their KEGG reaction, so a group may be only a fragment of its pathway. Arrows are two-way because the pipeline did not curate directions.

1. (S)-3-Hydroxybutanoyl-CoA:NAD+ oxidoreductase (MNXR2899_i), EC 1.1.1.157, 1.1.1.211, 1.1.1.35
   H(+) + NADH(2-) + acetoacetyl-CoA(4-) <-> (S)-3-hydroxybutanoyl-CoA(4-) + NAD(+)  (intracellular)
   Genes: Dda3937_00489 or Dda3937_02077

2. (S)-3-Hydroxybutanoyl-CoA hydro-lyase (MNXR1863_i), EC 4.2.1.-, 4.2.1.116, 4.2.1.17, 4.2.1.55
   H2O + crotonoyl-CoA(4-) <-> (S)-3-hydroxybutanoyl-CoA(4-)  (intracellular)
   Genes: Dda3937_00489 or Dda3937_02077 or MetaCyc_GHFQ_4403_MONOMER

3. Butanoyl-CoA:(acceptor) 2,3-oxidoreductase (MNXR410_i), EC 1.3.1.44, 1.3.8.1, 1.3.99.2
   H(+) + NADH(2-) + crotonoyl-CoA(4-) <-> butanoyl-CoA + NAD(+)  (intracellular)
   Genes: Dda3937_00926

4. L-erythro-3,5-diaminohexanoate:NAD+ oxidoreductase (deaminating) (MNXR7279_i), EC 1.4.1.11, 1.4.1.-
   H(+) + NADH(2-) + NH4(+) + (5S)-5-amino-3-oxohexanoic acid zwitterion <-> (3S,5S)-3,5-diammoniohexanoate + H2O + NAD(+)  (intracellular)

5. (3S)-3,6-Diaminohexanoate 5,6-aminomutase (MNXR6765_i), EC 5.4.3.3
   (3S)-3,6-diammoniohexanoate <-> (3S,5S)-3,5-diammoniohexanoate  (intracellular)

6. D-Lysine:2-oxocarboxylate aminotransferase (MNXR15177_i), EC 2.6.1.21
   a 2-oxocarboxylate + D-lysinium(1+) <-> a D-amino acid + 6-amino-2-oxohexanoic acid zwitterion  (intracellular)
   Genes: Dda3937_00800 or Dda3937_02409

7. 2-Oxoadipate:lipoamde 2-oxidoreductase(decarboxylating and acceptor-succinylating) (MNXR48472_i), EC 1.2.4.2
   2 H(+) + 2-oxoadipate(2-) + Enzyme N6-(lipoyl)lysine <-> CO(2) + [Dihydrolipoyllysine-residue succinyltransferase] S-glutaryldihydrolipoyllysine  (intracellular)
   Genes: Dda3937_01535

8. Glutaryl-CoA:dihydrolipoamide S-succinyltransferase (MNXR15077_i), EC 2.3.1.61
   dihydrolipoylprotein + glutaryl-CoA(5-) <-> CoA + [Dihydrolipoyllysine-residue succinyltransferase] S-glutaryldihydrolipoyllysine  (intracellular)
   Genes: Dda3937_01534

9. L-3-Aminobutyryl-CoA ammonia-lyase (MNXR8615_i), EC 4.3.1.14
   NH4(+) + crotonoyl-CoA(4-) <-> L-3-aminobutanoyl-CoA(3-)  (intracellular)

10. L-Lysine 2,3-aminomutase (MNXR3345_i), EC 5.4.3.2
   L-lysinium(1+) <-> (3S)-3,6-diammoniohexanoate  (intracellular)
   Genes: MetaCyc_GHFQ_4140_MONOMER or MetaCyc_GHFQ_4601_MONOMER

Genes: Dda3937_00489, Dda3937_02077, MetaCyc_GHFQ_4403_MONOMER, Dda3937_00800, Dda3937_02409, Dda3937_01535, Dda3937_01534, Dda3937_00926, MetaCyc_GHFQ_4140_MONOMER, MetaCyc_GHFQ_4601_MONOMER